glyoxylate cycle in an organism or community that the file does not name
Subsystem of B_fragilis_NCTC9343 (cumbof/muODE), a genome-scale metabolic model of an organism or community that the file does not name. It holds 10 reactions and 2 genes.

1. (S)-malate:NAD+ oxidoreductase, EC 1.1.1.37
   NAD + L-Malate <-> H+ + NADH + Oxaloacetate  (cytosol)
   Genes: NC_003228_3_3689

2. acetyl-CoA:oxaloacetate C-acetyltransferase (thioester-hydrolysing), EC 2.3.3.3, 2.3.3.16, 2.3.3.1
   H2O + Acetyl-CoA + Oxaloacetate -> H+ + CoA + Citrate  (cytosol)

3. citrate hydroxymutase, EC 4.2.1.3
   Citrate <-> Isocitrate  (cytosol)
   Genes: NC_003228_3_3483

4. isocitrate hydro-lyase (cis-aconitate-forming), EC 4.2.1.3
   Isocitrate <-> H2O + cis-Aconitate  (cytosol)
   Genes: NC_003228_3_3483

5. citrate hydro-lyase (cis-aconitate-forming), EC 4.2.1.3
   Citrate <-> H2O + cis-Aconitate  (cytosol)
   Genes: NC_003228_3_3483

6. isocitrate hydro-lyase (cis-aconitate-forming), EC 4.2.1.3
   D-threo-Isocitric acid <-> H2O + cis-Aconitate  (cytosol)
   Genes: NC_003228_3_3483

7. isocitrate hydro-lyase (cis-aconitate-forming), EC 4.2.1.3
   D-erythro-Isocitric acid <-> H2O + cis-Aconitate  (cytosol)
   Genes: NC_003228_3_3483

8. citrate hydroxymutase, EC 4.2.1.3
   Citrate <-> D-threo-Isocitric acid  (cytosol)
   Genes: NC_003228_3_3483

9. citrate hydroxymutase, EC 4.2.1.3
   Citrate <-> D-erythro-Isocitric acid  (cytosol)
   Genes: NC_003228_3_3483

10. 3-(3,5-Diiodo-4-hydroxyphenyl)lactate:NAD+ oxidoreductase, EC 1.1.1.37
   NAD + 3-(3,5-Diiodo-4-hydroxyphenyl)lactate <-> H+ + NADH + 3,5-Diiodo-4-hydroxyphenylpyruvate  (cytosol)
   Genes: NC_003228_3_3689

Genes: NC_003228_3_3689, NC_003228_3_3483